Klebsiella_oxytoca_Metacyc (JunGeng/Microbiota-D3): L-selenocysteine biosynthesis I (bacteria)
Organism: Klebsiella oxytoca
3 reactions and 3 genes.

1. selenide, water dikinase;selenophosphate synthetase, EC 2.7.9.3
   ATP + selenide + H2O → AMP + phosphate + selenophosphate  (system)
   Genes: WP_047724037.1

2. selenocysteine synthase, EC 2.9.1.1
   L-seryl-SEC-tRNAs + selenophosphate → Charged-SEC-tRNAs + phosphate  (system)
   Genes: WP_047722821.1

3. seryl-tRNAsec synthetase;L-serine:tRNASec ligase (AMP-forming), EC 6.1.1.11
   ATP + L-serine + ALA-tRNAs → AMP + L-seryl-SEC-tRNAs + diphosphate  (system)
   Genes: WP_047724199.1